Pyruvate metabolism in Achromobacter xylosoxidans
Subsystem of Achromobacter xylosoxidans PCF1_G1388 (cristalzucsd/Achromobacter_xylosoxidans), a genome-scale metabolic model of Achromobacter xylosoxidans. It holds 10 reactions and 14 genes.
The model file names no subsystems; reactions are grouped by the subsystem or pathway that their identifiers have in BiGG, VMH, KEGG or MetaCyc, so a group may be only a fragment of its pathway.

- Acetate + ATP + Coenzyme A → Acetyl-CoA + Diphosphate + AMP in the cytoplasm. Acetyl-CoA synthetase (EC 6.2.1.1), encoded by fig|222.277.peg.2622 or fig|222.277.peg.2593 or fig|222.277.peg.2530 or fig|222.277.peg.1763.
- Nicotinamide adenine dinucleotide + Coenzyme A + Acetaldehyde ⇌ H+ + Acetyl-CoA + Nicotinamide adenine dinucleotide - reduced in the cytoplasm. Acetaldehyde dehydrogenase (acetylating) (EC 1.2.1.10), encoded by fig|222.277.peg.4038.
- Acetyl-CoA + Phosphate ⇌ Acetyl phosphate + Coenzyme A in the cytoplasm. Phosphotransacetylase (EC 2.3.1.8), encoded by fig|222.277.peg.2572 or fig|222.277.peg.4993 or fig|222.277.peg.5144 or fig|222.277.peg.2572 or fig|222.277.peg.4993 or fig|222.277.peg.5144.
- Acetate + ATP ⇌ Acetyl phosphate + ADP in the cytoplasm. Acetate kinase (EC 2.7.2.15, 2.7.2.1), encoded by fig|222.277.peg.5155 or fig|222.277.peg.5155.
- 2 Flavodoxin semi oxidized + Pyruvate + Coenzyme A ⇌ 2 Flavodoxin reduced + H+ + Acetyl-CoA + CO2 in the cytoplasm. Pyruvate synthase, no gene assigned.
- Nicotinamide adenine dinucleotide + Ethanol ⇌ H+ + Nicotinamide adenine dinucleotide - reduced + Acetaldehyde in the cytoplasm. Alcohol dehydrogenase (ethanol) (EC 1.1.1.71, 1.1.1.1), encoded by fig|222.277.peg.4038 or fig|222.277.peg.5239 or fig|222.277.peg.1006.
- H+ + Oxaloacetate → Pyruvate + CO2 in the cytoplasm. Oxaloacetate decarboxylase (EC 4.1.1.3, 1.1.1.38, 1.1.1.40), encoded by fig|222.277.peg.5366.
- Pyruvate + Coenzyme A → Acetyl-CoA + Formate in the cytoplasm. Pyruvate formate lyase (EC 2.3.1.54), no gene assigned.
- H+ + Formate → Hydrogen + CO2 in the cytoplasm. Formate-hydrogen lyase, encoded by fig|222.277.peg.2730. Closed in the default model.
- Nicotinamide adenine dinucleotide + D-Lactate ⇌ H+ + Pyruvate + Nicotinamide adenine dinucleotide - reduced in the cytoplasm. D-lactate dehydrogenase (EC 1.1.1.28), encoded by fig|222.277.peg.1751.

Genes: fig|222.277.peg.4038, fig|222.277.peg.2622, fig|222.277.peg.2593, fig|222.277.peg.2530, fig|222.277.peg.1763, fig|222.277.peg.2572, fig|222.277.peg.4993, fig|222.277.peg.5144, fig|222.277.peg.5155, fig|222.277.peg.5239, fig|222.277.peg.1006, fig|222.277.peg.5366, fig|222.277.peg.2730, fig|222.277.peg.1751